# Methane metabolism - Staphylococcus aureus subsp. aureus SA40 (CA-MRSA)
KEGG pathway saus00680
Organism: Staphylococcus aureus subsp. aureus SA40 (CA-MRSA) (Prokaryotes > Bacteria > Bacilli > Staphylococcus)
Derived from the reference map by orthology, which does not show that the pathway is active here.
Class: Metabolism > Energy metabolism

[Formaldehyde assimilation, ribulose monophosphate pathway (module M00345, complete in this genome)]
1) D-Ribulose 5-phosphate + Formaldehyde <=> D-arabino-Hex-3-ulose 6-phosphate (R05338, EC 4.1.2.43). Catalysed by 3-hexulose-6-phosphate synthase: SA40_0511.
2) D-arabino-Hex-3-ulose 6-phosphate <=> D-Fructose 6-phosphate (R05339, EC 5.3.1.27). Catalysed by 6-phospho-3-hexuloisomerase: SA40_0512.
3) D-Fructose 6-phosphate => D-Fructose 1,6-bisphosphate. ATP + D-Fructose 6-phosphate <=> ADP + D-Fructose 1,6-bisphosphate (R00756, EC 2.7.1.11). Catalysed by 6-phosphofructokinase 1: pfkA (SA40_1559).
4) D-Fructose 1,6-bisphosphate <=> D-Glyceraldehyde 3-phosphate. D-Fructose 1,6-bisphosphate <=> Glycerone phosphate + D-Glyceraldehyde 3-phosphate (R01068, EC 4.1.2.13). Catalysed by fructose-bisphosphate aldolase, class I: fda (SA40_2360); fructose-bisphosphate aldolase, class II: SA40_1884.

[Further reactions]
Glycine => L-Serine. 5,10-Methylenetetrahydrofolate + Glycine + H2O <=> Tetrahydrofolate + L-Serine (R00945, EC 2.1.2.1). Catalysed by glycine hydroxymethyltransferase: glyA (SA40_1872).
2-Phospho-D-glycerate <=> Phosphoenolpyruvate. 2-Phospho-D-glycerate <=> Phosphoenolpyruvate + H2O (R00658, EC 4.2.1.11). Catalysed by enolase 1/2/3: eno (SA40_0716).
Acetate <=> Acetyl phosphate. ATP + Acetate <=> ADP + Acetyl phosphate (R00315, EC 2.7.2.1). Catalysed by acetate kinase: ackA (SA40_1572).
Acetyl phosphate <=> Acetyl-CoA. Acetyl-CoA + Orthophosphate <=> CoA + Acetyl phosphate (R00230, EC 2.3.1.8). Catalysed by phosphate acetyltransferase: pta (SA40_0529).
Acetate <=> Acetyl-CoA. ATP + Acetate + CoA <=> AMP + Diphosphate + Acetyl-CoA (R00235, EC 6.2.1.1). Catalysed by acetyl-CoA synthetase: acsA (SA40_1595), SA40_2363.
D-Fructose 1,6-bisphosphate => D-Fructose 6-phosphate. D-Fructose 1,6-bisphosphate + H2O <=> D-Fructose 6-phosphate + Orthophosphate (R00762, EC 3.1.3.11). Catalysed by fructose-1,6-bisphosphatase III: fbp (SA40_2268).
3-Phospho-D-glycerate => 3-Phosphonooxypyruvate. 3-Phospho-D-glycerate + NAD+ <=> 3-Phosphonooxypyruvate + NADH + H+ (R01513, EC 1.1.1.95). Catalysed by D-3-phosphoglycerate dehydrogenase / 2-oxoglutarate reductase: SA40_1584.
L-Serine => 5,10-Methylenetetrahydromethanopterin. L-Serine + 5,6,7,8-Tetrahydromethanopterin <=> 5,10-Methylenetetrahydromethanopterin + Glycine + H2O (R09099, EC 2.1.2.1). Catalysed by glycine hydroxymethyltransferase: glyA.
2-Phospho-D-glycerate <=> 3-Phospho-D-glycerate (R01518, EC 5.4.2.11, 5.4.2.12). Catalysed by 2,3-bisphosphoglycerate-dependent phosphoglycerate mutase: SA40_0332, SA40_2165; 2,3-bisphosphoglycerate-independent phosphoglycerate mutase: pgm (SA40_0715).
Formate => CO2. Formate + NAD+ <=> H+ + CO2 + NADH (R00519, EC 1.17.1.9). Catalysed by formate dehydrogenase major subunit: SA40_2055.

[Modules complete in this genome]
Formaldehyde assimilation, ribulose monophosphate pathway (M00345)
